Starch and sucrose metabolism - Vibrio cholerae O1 MJ-1236
KEGG pathway vcj00500
Organism: Vibrio cholerae O1 MJ-1236 (Prokaryotes > Bacteria > other Gammaproteobacteria > Vibrio)
Derived from the reference map by orthology, which does not show that the pathway is active here.
Class: Metabolism > Carbohydrate metabolism

## Glycogen biosynthesis, glucose-1P => glycogen/starch (module M00854, complete in this genome)
1) D-Glucose 1-phosphate => UDP-glucose. UTP + D-Glucose 1-phosphate <=> Diphosphate + UDP-glucose (R00289, EC 2.7.7.9). Catalysed by UTP--glucose-1-phosphate uridylyltransferase: VCD_001228.
2) UDP-glucose => Amylose. Reaction R00292. No gene is listed for this step.
3) From the substrate of step 1: D-Glucose 1-phosphate => ADP-glucose. ATP + D-Glucose 1-phosphate <=> Diphosphate + ADP-glucose (R00948, EC 2.7.7.27). Catalysed by glucose-1-phosphate adenylyltransferase: VCD_000619, VCD_002651.
4) ADP-glucose => Amylose. ADP-glucose + Amylose <=> ADP + Amylose (R02421, EC 2.4.1.21). Catalysed by starch synthase: VCD_002652.
5) Amylose <=> Starch (R02110, EC 2.4.1.18). Catalysed by 1,4-alpha-glucan branching enzyme: VCD_000217.

## Glycogen degradation, glycogen => glucose-6P (module M00855, complete in this genome)
1) Starch => D-Glucose 1-phosphate. Starch + Orthophosphate <=> Amylose + D-Glucose 1-phosphate (R02111, EC 2.4.1.1). Catalysed by glycogen phosphorylase: VCD_000219; 4-alpha-glucanotransferase: VCD_000218; pullulanase: VCD_001667.
2) D-Glucose 1-phosphate <=> D-Glucose 6-phosphate (R08639, EC 5.4.2.2). Catalysed by phosphoglucomutase: VCD_002272.

## Further reactions
- Starch => Maltodextrin. Starch + n H2O <=> (n+1) Maltodextrin (R11261, EC 3.2.1.68). Catalysed by isoamylase: VCD_000312.
- D-Glucose 6-phosphate <=> D-Fructose 6-phosphate (R00771, EC 5.3.1.9). Catalysed by glucose-6-phosphate isomerase: VCD_001250.
- alpha,alpha'-Trehalose 6-phosphate => D-Glucose + D-Glucose 6-phosphate. H2O + alpha,alpha'-Trehalose 6-phosphate <=> D-Glucose + D-Glucose 6-phosphate (R00837, EC 3.2.1.93). Catalysed by trehalose-6-phosphate hydrolase: VCD_003421.
- alpha,alpha-Trehalose => alpha,alpha'-Trehalose 6-phosphate. alpha,alpha-Trehalose + Protein N(pi)-phospho-L-histidine <=> alpha,alpha'-Trehalose 6-phosphate + Protein histidine (R02780, EC 2.7.1.201). Catalysed by sugar PTS system EIIA component: VCD_003373; trehalose PTS system EIIBC or EIIBCA component: VCD_003422.
- Cellobiose => 6-Phospho-beta-D-glucosyl-(1,4)-D-glucose. Protein N(pi)-phospho-L-histidine + Cellobiose <=> Protein histidine + 6-Phospho-beta-D-glucosyl-(1,4)-D-glucose (R11172, EC 2.7.1.205). Catalysed by cellobiose PTS system EIIA component: VCD_003067; cellobiose PTS system EIIB component: VCD_003069; cellobiose PTS system EIIC component: VCD_003068.
- 6-Phospho-beta-D-glucosyl-(1,4)-D-glucose => D-Glucose 6-phosphate + D-Glucose. 6-Phospho-beta-D-glucosyl-(1,4)-D-glucose + H2O <=> D-Glucose + D-Glucose 6-phosphate (R00839, EC 3.2.1.86). Catalysed by 6-phospho-beta-glucosidase: VCD_003066; 6-phospho-beta-glucosidase: VCD_002817.
- Starch <=> Dextrin + Maltose (R02112, EC 3.2.1.1). Catalysed by alpha-amylase: VCD_000004, VCD_000470.
- Maltose => Maltose 6'-phosphate. Protein N(pi)-phospho-L-histidine + Maltose <=> Protein histidine + Maltose 6'-phosphate (R04111, EC 2.7.1.208). Catalysed by sugar PTS system EIIA component: VCD_003373.
- Maltose => D-Glucose + Amylose. Amylose + n D-Glucose <=> n Maltose (R05196, EC 2.4.1.25). Catalysed by 4-alpha-glucanotransferase: VCD_000218.
- Maltodextrin => Maltose. Maltodextrin + H2O <=> Maltose (R11262, EC 3.2.1.1). Catalysed by alpha-amylase: VCD_000004, VCD_000470.
- Sucrose => D-Glucose + D-Fructose. Sucrose + H2O <=> D-Fructose + D-Glucose (R00801, EC 3.2.1.26). Catalysed by beta-fructofuranosidase: VCD_000667.
- D-Fructose => D-Fructose 6-phosphate. ATP + D-Fructose <=> ADP + D-Fructose 6-phosphate (R00760, EC 2.7.1.4). Catalysed by fructokinase: VCD_000666, VCD_001351.
- Sucrose => Sucrose 6-phosphate. Sucrose + Protein N(pi)-phospho-L-histidine <=> Sucrose 6-phosphate + Protein histidine (R00811, EC 2.7.1.211). Catalysed by sucrose PTS system EIIBCA or EIIBC component: VCD_000669.
- Sucrose 6-phosphate => D-Fructose + D-Glucose 6-phosphate. Sucrose 6-phosphate + H2O <=> D-Fructose + D-Glucose 6-phosphate (R03921, EC 3.2.1.26). Catalysed by beta-fructofuranosidase: VCD_000667.

## Modules complete in this genome
- Glycogen degradation, glycogen => glucose-6P (M00855)
- Glycogen biosynthesis, glucose-1P => glycogen/starch (M00854)
